bin24.fa_assembly.RAST.mdl (vicru93/Community-scale-metabolic-modelling-in-AD): Vitamin B6 metabolism
Organism: an organism or community that the file does not name
3 reactions and 4 genes.
The model file names no subsystems; reactions are grouped by the subsystem or pathway that their identifiers have in BiGG, VMH, KEGG or MetaCyc, so a group may be only a fragment of its pathway.

1. ATP:pyridoxal 5'-phosphotransferase, EC 2.7.1.35
   ATP + Pyridoxal -> ADP + Pyridoxal phosphate + H+  (cytosol)
   Genes: bin24.fa_assembly.RAST.CDS.861_mRNA and bin24.fa_assembly.RAST.CDS.861
   Rhea 10225, 10227; KEGG R00174; MetaNetX MNXR103361

2. ATP:pyridoxal 5'-phosphotransferase, EC 2.7.1.35
   ATP + PM -> ADP + H+ + Pyridoxamine phosphate  (cytosol)
   Genes: bin24.fa_assembly.RAST.CDS.861_mRNA and bin24.fa_assembly.RAST.CDS.861
   Rhea 25105, 25107; KEGG R02493; MetaNetX MNXR103357

3. Pyridoxal 5-phosphate synthase
   L-Glutamine + Glyceraldehyde3-phosphate + D-Ribulose5-phosphate -> 3 H2O + Phosphate + Pyridoxal phosphate + L-Glutamate + H+  (cytosol)
   Genes: bin24.fa_assembly.RAST.CDS.1153_mRNA and bin24.fa_assembly.RAST.CDS.1153
   KEGG R07456; MetaNetX MNXR103369